blankName (JBiaggi/GECKO): Transport, ER membrane
Organism: Yarrowia lipolytica CLIB122
108 reactions.

1. H2O transport, cytoplasm-ER membrane
   H2O [cytoplasm] => H2O [endoplasmic reticulum membrane]

2. H2O transport, cytoplasm-ER membrane (reversible)
   H2O [endoplasmic reticulum membrane] => H2O [cytoplasm]

3. CO2 transport, cytoplasm-ER membrane
   CO2 [cytoplasm] => CO2 [endoplasmic reticulum membrane]

4. CO2 transport, cytoplasm-ER membrane (reversible)
   CO2 [endoplasmic reticulum membrane] => CO2 [cytoplasm]

5. coenzyme A transport, cytoplasm-ER membrane
   CoA [cytoplasm] => CoA [endoplasmic reticulum membrane]

6. coenzyme A transport, cytoplasm-ER membrane (reversible)
   CoA [endoplasmic reticulum membrane] => CoA [cytoplasm]

7. NADPH transport, cytoplasm-ER membrane
   NADPH [cytoplasm] => NADPH [endoplasmic reticulum membrane]

8. NADPH transport, cytoplasm-ER membrane (reversible)
   NADPH [endoplasmic reticulum membrane] => NADPH [cytoplasm]

9. O2 transport, cytoplasm-ER membrane
   oxygen [cytoplasm] => oxygen [endoplasmic reticulum membrane]

10. O2 transport, cytoplasm-ER membrane (reversible)
   oxygen [endoplasmic reticulum membrane] => oxygen [cytoplasm]

11. NADH transport, cytoplasm-ER membrane
   NADH [cytoplasm] => NADH [endoplasmic reticulum membrane]

12. NADH transport, cytoplasm-ER membrane (reversible)
   NADH [endoplasmic reticulum membrane] => NADH [cytoplasm]

13. NAD transport, cytoplasm-ER membrane
   NAD [cytoplasm] => NAD [endoplasmic reticulum membrane]

14. NAD transport, cytoplasm-ER membrane (reversible)
   NAD [endoplasmic reticulum membrane] => NAD [cytoplasm]

15. diphosphate transport, cytoplasm-ER membrane
   diphosphate [cytoplasm] => diphosphate [endoplasmic reticulum membrane]

16. diphosphate transport, cytoplasm-ER membrane (reversible)
   diphosphate [endoplasmic reticulum membrane] => diphosphate [cytoplasm]

17. phosphate transport, cytoplasm-ER membrane
   phosphate [cytoplasm] => phosphate [endoplasmic reticulum membrane]

18. phosphate transport, cytoplasm-ER membrane (reversible)
   phosphate [endoplasmic reticulum membrane] => phosphate [cytoplasm]

19. CMP transport, cytoplasm-ER membrane
   CMP [cytoplasm] => CMP [endoplasmic reticulum membrane]

20. CMP transport, cytoplasm-ER membrane (reversible)
   CMP [endoplasmic reticulum membrane] => CMP [cytoplasm]

21. ATP transport, cytoplasm-ER membrane
   ATP [cytoplasm] => ATP [endoplasmic reticulum membrane]

22. ATP transport, cytoplasm-ER membrane (reversible)
   ATP [endoplasmic reticulum membrane] => ATP [cytoplasm]

23. AMP transport, cytoplasm-ER membrane
   AMP [cytoplasm] => AMP [endoplasmic reticulum membrane]

24. AMP transport, cytoplasm-ER membrane (reversible)
   AMP [endoplasmic reticulum membrane] => AMP [cytoplasm]

25. laurate transport, cytoplasm-ER membrane
   laurate [cytoplasm] => laurate [endoplasmic reticulum membrane]

26. laurate transport, cytoplasm-ER membrane (reversible)
   laurate [endoplasmic reticulum membrane] => laurate [cytoplasm]

27. myristate transport, cytoplasm-ER membrane
   myristate [cytoplasm] => myristate [endoplasmic reticulum membrane]

28. myristate transport, cytoplasm-ER membrane (reversible)
   myristate [endoplasmic reticulum membrane] => myristate [cytoplasm]

29. palmitate transport, cytoplasm-ER membrane
   palmitate [cytoplasm] => palmitate [endoplasmic reticulum membrane]

30. palmitate transport, cytoplasm-ER membrane (reversible)
   palmitate [endoplasmic reticulum membrane] => palmitate [cytoplasm]

31. palmitoleate transport, cytoplasm-ER membrane
   palmitoleate [cytoplasm] => palmitoleate [endoplasmic reticulum membrane]

32. palmitoleate transport, cytoplasm-ER membrane (reversible)
   palmitoleate [endoplasmic reticulum membrane] => palmitoleate [cytoplasm]

33. stearate transport, cytoplasm-ER membrane
   stearate [cytoplasm] => stearate [endoplasmic reticulum membrane]

34. stearate transport, cytoplasm-ER membrane (reversible)
   stearate [endoplasmic reticulum membrane] => stearate [cytoplasm]

35. oleate transport, cytoplasm-ER membrane
   oleate [cytoplasm] => oleate [endoplasmic reticulum membrane]

36. oleate transport, cytoplasm-ER membrane (reversible)
   oleate [endoplasmic reticulum membrane] => oleate [cytoplasm]

37. malonyl-CoA transport, cytoplasm-ER membrane
   malonyl-CoA [cytoplasm] => malonyl-CoA [endoplasmic reticulum membrane]

38. malonyl-CoA transport, cytoplasm-ER membrane (reversible)
   malonyl-CoA [endoplasmic reticulum membrane] => malonyl-CoA [cytoplasm]

39. lauroyl-CoA transport, cytoplasm-ER membrane
   lauroyl-CoA [cytoplasm] => lauroyl-CoA [endoplasmic reticulum membrane]

40. lauroyl-CoA transport, cytoplasm-ER membrane (reversible)
   lauroyl-CoA [endoplasmic reticulum membrane] => lauroyl-CoA [cytoplasm]

41. myristoyl-CoA transport, cytoplasm-ER membrane
   myristoyl-CoA [cytoplasm] => myristoyl-CoA [endoplasmic reticulum membrane]

42. myristoyl-CoA transport, cytoplasm-ER membrane (reversible)
   myristoyl-CoA [endoplasmic reticulum membrane] => myristoyl-CoA [cytoplasm]

43. palmitoyl-CoA transport, cytoplasm-ER membrane
   palmitoyl-CoA [cytoplasm] => palmitoyl-CoA [endoplasmic reticulum membrane]

44. palmitoyl-CoA transport, cytoplasm-ER membrane (reversible)
   palmitoyl-CoA [endoplasmic reticulum membrane] => palmitoyl-CoA [cytoplasm]

45. palmitoleoyl-CoA transport, cytoplasm-ER membrane
   palmitoleoyl-CoA [cytoplasm] => palmitoleoyl-CoA [endoplasmic reticulum membrane]

46. palmitoleoyl-CoA transport, cytoplasm-ER membrane (reversible)
   palmitoleoyl-CoA [endoplasmic reticulum membrane] => palmitoleoyl-CoA [cytoplasm]

47. stearoyl-CoA transport, cytoplasm-ER membrane
   stearoyl-CoA [cytoplasm] => stearoyl-CoA [endoplasmic reticulum membrane]

48. stearoyl-CoA transport, cytoplasm-ER membrane (reversible)
   stearoyl-CoA [endoplasmic reticulum membrane] => stearoyl-CoA [cytoplasm]

49. oleoyl-CoA transport, cytoplasm-ER membrane
   oleoyl-CoA [cytoplasm] => oleoyl-CoA [endoplasmic reticulum membrane]

50. oleoyl-CoA transport, cytoplasm-ER membrane (reversible)
   oleoyl-CoA [endoplasmic reticulum membrane] => oleoyl-CoA [cytoplasm]

51. icosanoyl-CoA transport, cytoplasm-ER membrane
   icosanoyl-CoA [cytoplasm] => icosanoyl-CoA [endoplasmic reticulum membrane]

52. icosanoyl-CoA transport, cytoplasm-ER membrane (reversible)
   icosanoyl-CoA [endoplasmic reticulum membrane] => icosanoyl-CoA [cytoplasm]

53. docosanoyl-CoA transport, cytoplasm-ER membrane
   docosanoyl-CoA [cytoplasm] => docosanoyl-CoA [endoplasmic reticulum membrane]

54. docosanoyl-CoA transport, cytoplasm-ER membrane (reversible)
   docosanoyl-CoA [endoplasmic reticulum membrane] => docosanoyl-CoA [cytoplasm]

55. tetracosanoyl-CoA transport, cytoplasm-ER membrane
   tetracosanoyl-CoA [cytoplasm] => tetracosanoyl-CoA [endoplasmic reticulum membrane]

56. tetracosanoyl-CoA transport, cytoplasm-ER membrane (reversible)
   tetracosanoyl-CoA [endoplasmic reticulum membrane] => tetracosanoyl-CoA [cytoplasm]

57. hexacosanoyl-CoA transport, cytoplasm-ER membrane
   hexacosanoyl-CoA [cytoplasm] => hexacosanoyl-CoA [endoplasmic reticulum membrane]

58. hexacosanoyl-CoA transport, cytoplasm-ER membrane (reversible)
   hexacosanoyl-CoA [endoplasmic reticulum membrane] => hexacosanoyl-CoA [cytoplasm]

59. H+ transport, cytoplasm-ER membrane
   H+_p+1 [cytoplasm] => H+_p+1 [endoplasmic reticulum membrane]

60. H+ transport, cytoplasm-ER membrane (reversible)
   H+_p+1 [endoplasmic reticulum membrane] => H+_p+1 [cytoplasm]

61. NADP(+) transport, cytoplasm-ER membrane
   NADP(+) [cytoplasm] => NADP(+) [endoplasmic reticulum membrane]

62. NADP(+) transport, cytoplasm-ER membrane (reversible)
   NADP(+) [endoplasmic reticulum membrane] => NADP(+) [cytoplasm]

63. glycerol 3-phosphate transport, cytoplasm-ER membrane
   glycerol 3-phosphate [cytoplasm] => glycerol 3-phosphate [endoplasmic reticulum membrane]

64. glycerol 3-phosphate transport, cytoplasm-ER membrane (reversible)
   glycerol 3-phosphate [endoplasmic reticulum membrane] => glycerol 3-phosphate [cytoplasm]

65. dihydroxyacetone phosphate transport, cytoplasm-ER membrane
   dihydroxyacetone phosphate [cytoplasm] => dihydroxyacetone phosphate [endoplasmic reticulum membrane]

66. dihydroxyacetone phosphate transport, cytoplasm-ER membrane (reversible)
   dihydroxyacetone phosphate [endoplasmic reticulum membrane] => dihydroxyacetone phosphate [cytoplasm]

67. CTP transport, cytoplasm-ER membrane
   CTP [cytoplasm] => CTP [endoplasmic reticulum membrane]

68. CTP transport, cytoplasm-ER membrane (reversible)
   CTP [endoplasmic reticulum membrane] => CTP [cytoplasm]

69. CDP transport, cytoplasm-ER membrane
   CDP [cytoplasm] => CDP [endoplasmic reticulum membrane]

70. CDP transport, cytoplasm-ER membrane (reversible)
   CDP [endoplasmic reticulum membrane] => CDP [cytoplasm]

71. CDP-ethanolamine transport, cytoplasm-ER membrane
   CDP-ethanolamine [cytoplasm] => CDP-ethanolamine [endoplasmic reticulum membrane]

72. CDP-ethanolamine transport, cytoplasm-ER membrane (reversible)
   CDP-ethanolamine [endoplasmic reticulum membrane] => CDP-ethanolamine [cytoplasm]

73. CDP-choline transport, cytoplasm-ER membrane
   CDP-choline [cytoplasm] => CDP-choline [endoplasmic reticulum membrane]

74. CDP-choline transport, cytoplasm-ER membrane (reversible)
   CDP-choline [endoplasmic reticulum membrane] => CDP-choline [cytoplasm]

75. L-serine transport, cytoplasm-ER membrane
   L-serine [cytoplasm] => L-serine [endoplasmic reticulum membrane]

76. L-serine transport, cytoplasm-ER membrane (reversible)
   L-serine [endoplasmic reticulum membrane] => L-serine [cytoplasm]

77. myo-inositol transport, cytoplasm-ER membrane
   myo-inositol [cytoplasm] => myo-inositol [endoplasmic reticulum membrane]

78. myo-inositol transport, cytoplasm-ER membrane (reversible)
   myo-inositol [endoplasmic reticulum membrane] => myo-inositol [cytoplasm]

79. S-adenosyl-L-methionine transport, cytoplasm-ER membrane
   S-adenosyl-L-methionine [cytoplasm] => S-adenosyl-L-methionine [endoplasmic reticulum membrane]

80. S-adenosyl-L-methionine transport, cytoplasm-ER membrane (reversible)
   S-adenosyl-L-methionine [endoplasmic reticulum membrane] => S-adenosyl-L-methionine [cytoplasm]

81. S-adenosyl-L-homocysteine transport, cytoplasm-ER membrane
   S-adenosyl-L-homocysteine [cytoplasm] => S-adenosyl-L-homocysteine [endoplasmic reticulum membrane]

82. S-adenosyl-L-homocysteine transport, cytoplasm-ER membrane (reversible)
   S-adenosyl-L-homocysteine [endoplasmic reticulum membrane] => S-adenosyl-L-homocysteine [cytoplasm]

83. episterol transport, cytoplasm-ER membrane
   episterol [cytoplasm] => episterol [endoplasmic reticulum membrane]

84. episterol transport, cytoplasm-ER membrane (reversible)
   episterol [endoplasmic reticulum membrane] => episterol [cytoplasm]

85. fecosterol transport, cytoplasm-ER membrane
   fecosterol [cytoplasm] => fecosterol [endoplasmic reticulum membrane]

86. fecosterol transport, cytoplasm-ER membrane (reversible)
   fecosterol [endoplasmic reticulum membrane] => fecosterol [cytoplasm]

87. lanosterol transport, cytoplasm-ER membrane
   lanosterol [cytoplasm] => lanosterol [endoplasmic reticulum membrane]

88. lanosterol transport, cytoplasm-ER membrane (reversible)
   lanosterol [endoplasmic reticulum membrane] => lanosterol [cytoplasm]

89. ergosterol transport, cytoplasm-ER membrane
   ergosterol [cytoplasm] => ergosterol [endoplasmic reticulum membrane]

90. ergosterol transport, cytoplasm-ER membrane (reversible)
   ergosterol [endoplasmic reticulum membrane] => ergosterol [cytoplasm]

91. zymosterol transport, cytoplasm-ER membrane
   zymosterol [cytoplasm] => zymosterol [endoplasmic reticulum membrane]

92. zymosterol transport, cytoplasm-ER membrane (reversible)
   zymosterol [endoplasmic reticulum membrane] => zymosterol [cytoplasm]

93. diglyceride transport, cytoplasm-ER membrane
   diglyceride [cytoplasm] => diglyceride [endoplasmic reticulum membrane]

94. diglyceride transport, cytoplasm-ER membrane (reversible)
   diglyceride [endoplasmic reticulum membrane] => diglyceride [cytoplasm]

95. 1-phosphatidyl-1D-myo-inositol transport, cytoplasm-ER membrane
   1-phosphatidyl-1D-myo-inositol [cytoplasm] => 1-phosphatidyl-1D-myo-inositol [endoplasmic reticulum membrane]

96. 1-phosphatidyl-1D-myo-inositol transport, cytoplasm-ER membrane (reversible)
   1-phosphatidyl-1D-myo-inositol [endoplasmic reticulum membrane] => 1-phosphatidyl-1D-myo-inositol [cytoplasm]

97. sn-glycero-3-phosphocholine transport, ER membrane-cytoplasm
   sn-glycero-3-phosphocholine [endoplasmic reticulum membrane] => sn-glycero-3-phosphocholine [cytoplasm]

98. sn-glycero-3-phosphocholine transport, ER membrane-cytoplasm (reversible)
   sn-glycero-3-phosphocholine [cytoplasm] => sn-glycero-3-phosphocholine [endoplasmic reticulum membrane]

99. phosphatidyl-L-serine transport, ER membrane-cytoplasm
   phosphatidyl-L-serine [endoplasmic reticulum membrane] => phosphatidyl-L-serine [cytoplasm]

100. phosphatidyl-L-serine transport, ER membrane-cytoplasm (reversible)
   phosphatidyl-L-serine [cytoplasm] => phosphatidyl-L-serine [endoplasmic reticulum membrane]

101. phosphatidylcholine transport, ER membrane-cytoplasm
   phosphatidylcholine [endoplasmic reticulum membrane] => phosphatidylcholine [cytoplasm]

102. phosphatidylcholine transport, ER membrane-cytoplasm (reversible)
   phosphatidylcholine [cytoplasm] => phosphatidylcholine [endoplasmic reticulum membrane]

103. phosphatidylethanolamine transport, ER membrane-cytoplasm
   phosphatidylethanolamine [endoplasmic reticulum membrane] => phosphatidylethanolamine [cytoplasm]

104. phosphatidylethanolamine transport, ER membrane-cytoplasm (reversible)
   phosphatidylethanolamine [cytoplasm] => phosphatidylethanolamine [endoplasmic reticulum membrane]

105. triglyceride transport, ER membrane-cytoplasm
   triglyceride [endoplasmic reticulum membrane] => triglyceride [cytoplasm]

106. triglyceride transport, ER membrane-cytoplasm (reversible)
   triglyceride [cytoplasm] => triglyceride [endoplasmic reticulum membrane]

107. linoleoyl-CoA transport, cytoplasm-ER membrane
   linoleoyl-CoA [cytoplasm] => linoleoyl-CoA [endoplasmic reticulum membrane]

108. linoleoyl-CoA transport, cytoplasm-ER membrane (reversible)
   linoleoyl-CoA [endoplasmic reticulum membrane] => linoleoyl-CoA [cytoplasm]